AGORA2 Salmonella enterica subsp enterica serovar Newport str CVM 33953: Glycerophospholipid metabolism (part 2 of 2)
Organism: Salmonella enterica subsp enterica serovar Newport str CVM 33953
203 reactions and 68 genes.

- H+ + Phosphatidylserine (14-methyl-hexadecanoyl, anteiso-C17) → CO2 + Phosphatidylethanolamine (14-methyl-hexadecanoyl, anteiso-C17) in the cytosol. anteisoheptadecanoyl-phosphatidylserine decarboxylase (EC 4.1.1.65), encoded by SEEN953_RS43000.
- Glycerol 3-phosphate + H+ + fa1coa,Iso-C14:0 CoA Isotetradecanoyl-CoA → 1-isotetradecanoyl-sn-glycerol 3-phosphate (12-methyl-tridecanoyl, iso-C14) + CoA in the cytosol. isotetradecanoyl-glycerol-3-phosphate O-acyltransferase (EC 2.3.1.15), encoded by (WP_001272784.1 or SEEN953_RS43525) or (SEEN953_RS36935 and SEEN953_RS26900).
- 1-isotetradecanoyl-sn-glycerol 3-phosphate (12-methyl-tridecanoyl, iso-C14) + fa1coa,Iso-C14:0 CoA Isotetradecanoyl-CoA → CoA + H+ + 1,2-diisotetradecanoyl-sn-glycerol 3-phosphate (12-methyl-tridecanoyl, iso-C14) in the cytosol. isotetradecanoyl-1-acylglycerol-3-phosphate O-acyltransferase (EC 2.3.1.51), encoded by SEEN953_RS26730.
- CTP + H+ + 1,2-diisotetradecanoyl-sn-glycerol 3-phosphate (12-methyl-tridecanoyl, iso-C14) → CDP-1,2-diisotetradecanoylglycerol (12-methyl-tridecanoyl, iso-C14) + Diphosphate in the cytosol. isotetradecanoyl-phosphatidate cytidylyltransferase (EC 2.7.7.41), encoded by WP_000922422.1 or SEEN953_RS44870.
- CDP-1,2-diisotetradecanoylglycerol (12-methyl-tridecanoyl, iso-C14) + Glycerol 3-phosphate → CMP + H+ + Phosphatidylglycerophosphate (12-methyltridecanoyl, iso-C14) in the cytosol. isotetradecanoyl-CDPdiacylglycerolsn-glycerol-3-phosphate 3-phosphatidyltransferase (EC 2.7.8.5), encoded by WP_001160192.1 or SEEN953_RS35265.
- H2O + Phosphatidylglycerophosphate (12-methyltridecanoyl, iso-C14) → Phosphatidylglycerol (12-methyltridecanoyl, iso-C14) + phosphate in the cytosol. isotetradecanoyl-Phosphatidylglycerophosphate phosphohydrolase (EC 3.1.3.27), encoded by (SEEN953_RS31520 or WP_000154063.1) or (WP_000948651.1 or SEEN953_RS41815).
- CDP-1,2-diisotetradecanoylglycerol (12-methyl-tridecanoyl, iso-C14) + L-serine → CMP + H+ + Phosphatidylserine (12-methyl-tridecanoyl, iso-C14) in the cytosol. isotetradecanoyl-CDPdiacylglycerol-serine O-phosphatidyltransferase (EC 2.7.8.8), encoded by SEEN953_RS46255.
- H+ + Phosphatidylserine (12-methyl-tridecanoyl, iso-C14) → CO2 + Phosphatidylethanolamine (12-methyl-tridecanoyl, iso-C14) in the cytosol. isotetradecanoyl-phosphatidylserine decarboxylase (EC 4.1.1.65), encoded by SEEN953_RS43000.
- Glycerol 3-phosphate + H+ + fa3coa,Iso-C15:0 CoA Isopentadecanoyl-CoA → 1-isopentadecanoyl-sn-glycerol 3-phosphate (13-methyl-tetradecanoyl, iso-C15) + CoA in the cytosol. isopentadecanoyl-glycerol-3-phosphate O-acyltransferase (EC 2.3.1.15), encoded by (WP_001272784.1 or SEEN953_RS43525) or (SEEN953_RS26900 and SEEN953_RS36935).
- 1-isopentadecanoyl-sn-glycerol 3-phosphate (13-methyl-tetradecanoyl, iso-C15) + fa3coa,Iso-C15:0 CoA Isopentadecanoyl-CoA → CoA + H+ + 1,2-diisopentadecanoyl-sn-glycerol 3-phosphate (13-methyl-tetradecanoyl, iso-C15) in the cytosol. isopentadecanoyl-1-acylglycerol-3-phosphate O-acyltransferase (EC 2.3.1.51), encoded by SEEN953_RS26730.
- CTP + H+ + 1,2-diisopentadecanoyl-sn-glycerol 3-phosphate (13-methyl-tetradecanoyl, iso-C15) → CDP-1,2-diisopentadecanoylglycerol (13-methyl-tetradecanoyl, iso-C15) + Diphosphate in the cytosol. isopentadecanoyl-phosphatidate cytidylyltransferase (EC 2.7.7.41), encoded by SEEN953_RS44870 or WP_000922422.1.
- CDP-1,2-diisopentadecanoylglycerol (13-methyl-tetradecanoyl, iso-C15) + Glycerol 3-phosphate → CMP + H+ + Phosphatidylglycerophosphate (13-methyltetradecanoyl, iso-C15) in the cytosol. isopentadecanoyl-CDPdiacylglycerolsn-glycerol-3-phosphate 3-phosphatidyltransferase (EC 2.7.8.5), encoded by WP_001160192.1 or SEEN953_RS35265.
- H2O + Phosphatidylglycerophosphate (13-methyltetradecanoyl, iso-C15) → Phosphatidylglycerol (13-methyltetradecanoyl, iso-C15) + phosphate in the cytosol. isopentadecanoyl-Phosphatidylglycerophosphate phosphohydrolase (EC 3.1.3.27), encoded by (SEEN953_RS31520 or WP_000154063.1) or (WP_000948651.1 or SEEN953_RS41815).
- CDP-1,2-diisopentadecanoylglycerol (13-methyl-tetradecanoyl, iso-C15) + L-serine → CMP + H+ + Phosphatidylserine (13-methyl-tetradecanoyl, iso-C15) in the cytosol. isopentadecanoyl-CDPdiacylglycerol-serine O-phosphatidyltransferase (EC 2.7.8.8), encoded by SEEN953_RS46255.
- H+ + Phosphatidylserine (13-methyl-tetradecanoyl, iso-C15) → CO2 + Phosphatidylethanolamine (13-methyl-tetradecanoyl, iso-C15) in the cytosol. isopentadecanoyl-phosphatidylserine decarboxylase (EC 4.1.1.65), encoded by SEEN953_RS43000.
- Glycerol 3-phosphate + H+ + fa6coa,Iso-C16:0 CoA Isohexadecanoyl-CoA → 1-isohexadecanoyl-sn-glycerol 3-phosphate (14-methyl-pentadecanoyl, iso-C16) + CoA in the cytosol. isohexadecanoyl-glycerol-3-phosphate O-acyltransferase (EC 2.3.1.15), encoded by (SEEN953_RS43525 or WP_001272784.1) or (SEEN953_RS36935 and SEEN953_RS26900).
- 1-isohexadecanoyl-sn-glycerol 3-phosphate (14-methyl-pentadecanoyl, iso-C16) + fa6coa,Iso-C16:0 CoA Isohexadecanoyl-CoA → CoA + H+ + 1,2-diisohexadecanoyl-sn-glycerol 3-phosphate (14-methyl-pentadecanoyl, iso-C16) in the cytosol. isohexadecanoyl-1-acylglycerol-3-phosphate O-acyltransferase (EC 2.3.1.51), encoded by SEEN953_RS26730.
- CTP + H+ + 1,2-diisohexadecanoyl-sn-glycerol 3-phosphate (14-methyl-pentadecanoyl, iso-C16) → CDP-1,2-diisohexadecanoylglycerol (14-methyl-pentadecanoyl, iso-C16) + Diphosphate in the cytosol. isohexadecanoyl-phosphatidate cytidylyltransferase (EC 2.7.7.41), encoded by SEEN953_RS44870 or WP_000922422.1.
- CDP-1,2-diisohexadecanoylglycerol (14-methyl-pentadecanoyl, iso-C16) + Glycerol 3-phosphate → CMP + H+ + Phosphatidylglycerophosphate (14-methylpentadecanoyl, iso-C16) in the cytosol. isohexadecanoyl-CDPdiacylglycerolsn-glycerol-3-phosphate 3-phosphatidyltransferase (EC 2.7.8.5), encoded by WP_001160192.1 or SEEN953_RS35265.
- H2O + Phosphatidylglycerophosphate (14-methylpentadecanoyl, iso-C16) → Phosphatidylglycerol (14-methylpentadecanoyl, iso-C16) + phosphate in the cytosol. isohexadecanoyl-Phosphatidylglycerophosphate phosphohydrolase (EC 3.1.3.27), encoded by (SEEN953_RS31520 or WP_000154063.1) or (WP_000948651.1 or SEEN953_RS41815).
- CDP-1,2-diisohexadecanoylglycerol (14-methyl-pentadecanoyl, iso-C16) + L-serine → CMP + H+ + Phosphatidylserine (14-methyl-pentadecanoyl, iso-C16) in the cytosol. isohexadecanoyl-CDPdiacylglycerol-serine O-phosphatidyltransferase (EC 2.7.8.8), encoded by SEEN953_RS46255.
- H+ + Phosphatidylserine (14-methyl-pentadecanoyl, iso-C16) → CO2 + Phosphatidylethanolamine (14-methyl-pentadecanoyl, iso-C16) in the cytosol. isohexadecanoyl-phosphatidylserine decarboxylase (EC 4.1.1.65), encoded by SEEN953_RS43000.
- Glycerol 3-phosphate + fa11coa, Iso-C17:0 CoA Isoheptadecanoyl-CoA → 1-isoheptadecanoyl-sn-glycerol 3-phosphate (15-methyl-hexadecanoyl, iso-C17) + CoA in the cytosol. isoheptadecanoyl-glycerol-3-phosphate O-acyltransferase (EC 2.3.1.15), encoded by (SEEN953_RS43525 or WP_001272784.1) or (SEEN953_RS26900 and SEEN953_RS36935).
- 1-isoheptadecanoyl-sn-glycerol 3-phosphate (15-methyl-hexadecanoyl, iso-C17) + fa11coa, Iso-C17:0 CoA Isoheptadecanoyl-CoA → CoA + 1,2-diisoheptadecanoyl-sn-glycerol 3-phosphate (15-methyl-hexadecanoyl, iso-C17) in the cytosol. isoheptadecanoyl-1-acylglycerol-3-phosphate O-acyltransferase (EC 2.3.1.51), encoded by SEEN953_RS26730.
- CTP + H+ + 1,2-diisoheptadecanoyl-sn-glycerol 3-phosphate (15-methyl-hexadecanoyl, iso-C17) → CDP-1,2-diisoheptadecanoylglycerol (15-methyl-hexadecanoyl, iso-C17) + Diphosphate in the cytosol. isoheptadecanoyl-phosphatidate cytidylyltransferase (EC 2.7.7.41), encoded by SEEN953_RS44870 or WP_000922422.1.
- CDP-1,2-diisoheptadecanoylglycerol (15-methyl-hexadecanoyl, iso-C17) + Glycerol 3-phosphate → CMP + H+ + Phosphatidylglycerophosphate (15-methyl-hexadecanoyl, iso-C17) in the cytosol. isoheptadecanoyl-CDPdiacylglycerolsn-glycerol-3-phosphate 3-phosphatidyltransferase (EC 2.7.8.5), encoded by WP_001160192.1 or SEEN953_RS35265.
- H2O + Phosphatidylglycerophosphate (15-methyl-hexadecanoyl, iso-C17) → Phosphatidylglycerol (15-methyl-hexadecanoyl, iso-C17) + phosphate in the cytosol. isoheptadecanoyl-Phosphatidylglycerophosphate phosphohydrolase (EC 3.1.3.27), encoded by (SEEN953_RS31520 or WP_000154063.1) or (SEEN953_RS41815 or WP_000948651.1).
- CDP-1,2-diisoheptadecanoylglycerol (15-methyl-hexadecanoyl, iso-C17) + L-serine → CMP + H+ + Phosphatidylserine (15-methyl-hexadecanoyl, iso-C17) in the cytosol. isoheptadecanoyl-CDPdiacylglycerol-serine O-phosphatidyltransferase (EC 2.7.8.8), encoded by SEEN953_RS46255.
- H+ + Phosphatidylserine (15-methyl-hexadecanoyl, iso-C17) → CO2 + Phosphatidylethanolamine (15-methyl-hexadecanoyl, iso-C17) in the cytosol. isoheptadecanoyl-phosphatidylserine decarboxylase (EC 4.1.1.65), encoded by SEEN953_RS43000.
- Glycerol 3-phosphate + NAD+ ⇌ Dihydroxyacetone phosphate + H+ + NADH in the cytosol. Glycerol-3-Phosphate Dehydrogenase (NAD) (EC 1.1.1.94), encoded by SEEN953_RS45750 or SEEN953_RS45750.
- Dihydroxyacetone phosphate + H2O → glycerone + phosphate in the cytosol. Alkaline Phosphatase (EC 3.1.3.1), encoded by WP_000217910.1 or WP_000985583.1.
- Acyl coenzyme A + Dihydroxyacetone phosphate ⇌ 1-acylglycerone 3-phosphate(2-) + CoA + H+ in the cytosol. Acyl-CoA:glycerone-phosphate O-acyltransferase, encoded by SEEN953_RS43795 or WP_001122767.1.
- Glycerol 3-phosphate + NADP+ → Dihydroxyacetone phosphate + H+ + NADPH in the cytosol. glycerol-3-phosphate dehydrogenase (NADP) (EC 1.1.1.94), encoded by SEEN953_RS45750 or SEEN953_RS45750.
- Glycerol 3-phosphate + Ubiquinone-8 → Dihydroxyacetone phosphate + Ubiquinol-8 in the cytosol. glycerol-3-phosphate dehydrogenase (ubiquinone-8) (EC 1.1.99.5), encoded by WP_000448178.1.
- Glycerol 3-phosphate + Menaquinone 8 → Dihydroxyacetone phosphate + Menaquinol 8 in the cytosol. glycerol-3-phosphate dehydrogenase (menaquinone-8) (EC 1.1.99.5), encoded by SEEN953_RS28460 or (SEEN953_RS39080 and (SEEN953_RS39085 or WP_000667150.1)).
- 2-Demethylmenaquinone 8 + Glycerol 3-phosphate → 2-Demethylmenaquinol 8 + Dihydroxyacetone phosphate in the cytosol. glycerol-3-phosphate dehydrogenase (demethylmenaquinone-8) (EC 1.1.99.5), encoded by SEEN953_RS28460 or ((WP_000667150.1 or SEEN953_RS39085) and SEEN953_RS39080).
- FAD + Glycerol 3-phosphate → Dihydroxyacetone phosphate + FADH2 in the cytosol. glycerol 3 phosphate dehydrogenase FAD irreversible, encoded by (WP_000667150.1 or SEEN953_RS39085) or SEEN953_RS28460 or SEEN953_RS39080 or WP_000448178.1.
- CDP-1,2-ditetradecanoylglycerol + L-serine → CMP + H+ + phosphatidylserine (ditetradecanoyl, n-C14:0) in the cytosol. Phosphatidylserine syntase (n-C14:0) (EC 2.7.8.8), encoded by SEEN953_RS46255.
- H+ + phosphatidylserine (ditetradecanoyl, n-C14:0) → CO2 + phosphatidylethanolamine (ditetradecanoyl, n-C14:0) in the cytosol. Phosphatidylserine decarboxylase (n-C14:0) (EC 4.1.1.65), encoded by SEEN953_RS43000.
- N-Acyl-L-amino acid + H2O ⇌ R total + H+ + L-2-Amino acid in the cytosol. N-Acyl-L-amino-acid amidohydrolase, encoded by WP_001277822.1.
- ATP + CoA + Pimelate → AMP + Pimeloyl-CoA + Diphosphate in the cytosol. 6-carboxyhexanoate-CoA ligase (EC 6.2.1.14), no gene assigned.
- 1,2-Diacyl-sn-glycerol (didodecanoyl, n-C12:0) + ATP → ADP + H+ + 1,2-didodecanoyl-sn-glycerol 3-phosphate in the cytosol. diacylglycerol kinase (n-C12:0) (EC 2.7.1.107), encoded by SEEN953_RS43520 or WP_000002900.1.
- 1,2-Diacyl-sn-glycerol (ditetradecanoyl, n-C14:0) + ATP → ADP + H+ + 1,2-ditetradecanoyl-sn-glycerol 3-phosphate in the cytosol. diacylglycerol kinase (n-C14:0) (EC 2.7.1.107), encoded by SEEN953_RS43520 or WP_000002900.1.
- 1,2-Diacyl-sn-glycerol (ditetradec-7-enoyl, n-C14:1) + ATP → ADP + H+ + 1,2-ditetradec-7-enoyl-sn-glycerol 3-phosphate in the cytosol. diacylglycerol kinase (n-C14:1) (EC 2.7.1.107), encoded by WP_000002900.1 or SEEN953_RS43520.
- 1,2-Diacyl-sn-glycerol (dihexadecanoyl, n-C16:0) + ATP → ADP + H+ + 1,2-dihexadecanoyl-sn-glycerol 3-phosphate in the cytosol. diacylglycerol kinase (n-C16:0) (EC 2.7.1.107), encoded by SEEN953_RS43520 or WP_000002900.1.
- 1,2-Diacyl-sn-glycerol (dihexadec-9-enoyl, n-C16:1) + ATP → ADP + H+ + 1,2-dihexadec-9-enoyl-sn-glycerol 3-phosphate in the cytosol. diacylglycerol kinase (n-C16:1) (EC 2.7.1.107), encoded by WP_000002900.1 or SEEN953_RS43520.
- 1,2-Diacyl-sn-glycerol (dioctadecanoyl, n-C18:0) + ATP → ADP + H+ + 1,2-dioctadecanoyl-sn-glycerol 3-phosphate in the cytosol. diacylglycerol kinase (n-C18:0) (EC 2.7.1.107), encoded by WP_000002900.1 or SEEN953_RS43520.
- 1,2-Diacyl-sn-glycerol (dioctadec-11-enoyl, n-C18:1) + ATP → ADP + H+ + 1,2-dioctadec-11-enoyl-sn-glycerol 3-phosphate in the cytosol. diacylglycerol kinase (n-C18:1) (EC 2.7.1.107), encoded by SEEN953_RS43520 or WP_000002900.1.
- (2-Aminoethyl)phosphonate + CTP + H+ → CMP-2-aminoethylphosphonate + Diphosphate in the cytosol. Ethanolamine-Phosphate Cytidylyltransferase (EC 2.7.7.14), encoded by SEEN953_RS32580.
- sn-Glycero-3-phosphocholine + H2O → Choline + Glycerol 3-phosphate + H+ in the cytosol. Glycerophosphodiester Phosphodiesterase (Glycerophosphocholine) (EC 3.1.4.2, 3.1.4.46), encoded by (WP_000858952.1 or SEEN953_RS28590 or WP_000073554.1) or SEEN953_RS39070.
- Choline + NADP+ ⇌ betaine aldehyde + H+ + NADPH in the cytosol. Choline dehydrogenase (NADP), encoded by SEEN953_RS42000 or SEEN953_RS41120 or SEEN953_RS24710 or WP_000864928.1 or SEEN953_RS33065 or WP_000152557.1.
- cholesterol + Phosphatidylcholine → lysophosphatidylcholine + cholesterol ester in the cytosol. Phosphatidylcholine:Sterol O-Acyltransferase (EC 2.3.1.43), encoded by SEEN953_RS24575 or WP_000118945.1.
- 2-Acyl-Sn-Glycero-3-Phosphocholine ⇌ lysophosphatidylcholine in the cytosol. Lysolecithin 2,3-acylmutase, encoded by SEEN953_RS27540 or WP_000071169.1.
- 1,2-Dianteisoheptadecanoyl-sn-glycerol + ATP → ADP + H+ + 1,2-dianteisoheptadecanoyl-sn-glycerol 3-phosphate (14-methyl-hexadecanoyl, anteiso-C17) in the cytosol. anteisoheptadecanoyl-Diacylglycerol kinase (EC 2.7.1.107), encoded by WP_000002900.1 or SEEN953_RS43520.
- 1,2-Dianteisopentadecanoyl-sn-glycerol + ATP → ADP + H+ + 1,2-dianteisopentadecanoyl-sn-glycerol 3-phosphate (12-methyl-tetradecanoyl, anteiso-C15) in the cytosol. anteisopentadecanoyl-Diacylglycerol kinase (EC 2.7.1.107), encoded by SEEN953_RS43520 or WP_000002900.1.
- 1,2-Diisoheptadecanoyl-sn-glycerol + ATP → ADP + H+ + 1,2-diisoheptadecanoyl-sn-glycerol 3-phosphate (15-methyl-hexadecanoyl, iso-C17) in the cytosol. isoheptadecanoyl-Diacylglycerol kinase (EC 2.7.1.107), encoded by WP_000002900.1 or SEEN953_RS43520.
- 1,2-Diisohexadecanoyl-sn-glycerol + ATP → ADP + H+ + 1,2-diisohexadecanoyl-sn-glycerol 3-phosphate (14-methyl-pentadecanoyl, iso-C16) in the cytosol. isohexadecanoyl-Diacylglycerol kinase (EC 2.7.1.107), encoded by SEEN953_RS43520 or WP_000002900.1.
- 1,2-Diisopentadecanoyl-sn-glycerol + ATP → ADP + H+ + 1,2-diisopentadecanoyl-sn-glycerol 3-phosphate (13-methyl-tetradecanoyl, iso-C15) in the cytosol. isopentadecanoyl-Diacylglycerol kinase (EC 2.7.1.107), encoded by WP_000002900.1 or SEEN953_RS43520.
- 1,2-Diisotetradecanoyl-sn-glycerol + ATP → ADP + H+ + 1,2-diisotetradecanoyl-sn-glycerol 3-phosphate (12-methyl-tridecanoyl, iso-C14) in the cytosol. isotetradecanoyl-Diacylglycerol kinase (EC 2.7.1.107), encoded by WP_000002900.1 or SEEN953_RS43520.
- 1-Acyl-sn-glycero-3-phosphoethanolamine (n-C12:0) + H2O → laurate + sn-Glycero-3-phosphoethanolamine + H+ in the cytosol. Lysophospholipase L1 (2-acylglycerophosphoethanolamine, n-C12:0) (EC 3.1.1.5), encoded by WP_000487685.1 or SEEN953_RS46470.
- sn-Glycero-3-phosphoethanolamine + H2O → Ethanolamine + Glycerol 3-phosphate + H+ in the cytosol. Glycerophosphodiester phosphodiesterase (Glycerophosphoethanolamine) (EC 3.1.4.46), encoded by (WP_000073554.1 or SEEN953_RS28590 or WP_000858952.1) or SEEN953_RS39070.
- 1-Acyl-sn-glycero-3-phosphoethanolamine (n-C14:0) + H2O → sn-Glycero-3-phosphoethanolamine + H+ + tetradecanoate (n-C14:0) in the cytosol. Lysophospholipase L1 (2-acylglycerophosphoethanolamine, n-C14:0) (EC 3.1.1.5), encoded by WP_000487685.1 or SEEN953_RS46470.
- 1-Acyl-sn-glycero-3-phosphoethanolamine (n-C14:1) + H2O → sn-Glycero-3-phosphoethanolamine + H+ + tetradecenoate (n-C14:1) in the cytosol. Lysophospholipase L1 (2-acylglycerophosphoethanolamine, n-C14:1) (EC 3.1.1.5), encoded by WP_000487685.1 or SEEN953_RS46470.
- 1-Acyl-sn-glycero-3-phosphoethanolamine (n-C16:0) + H2O → sn-Glycero-3-phosphoethanolamine + H+ + Hexadecanoate (n-C16:0) in the cytosol. Lysophospholipase L1 (2-acylglycerophosphoethanolamine, n-C16:0) (EC 3.1.1.5), encoded by SEEN953_RS46470 or WP_000487685.1.
- 1-Acyl-sn-glycero-3-phosphoethanolamine (n-C16:1) + H2O → sn-Glycero-3-phosphoethanolamine + H+ + Hexadecenoate (n-C16:1) in the cytosol. Lysophospholipase L1 (2-acylglycerophosphoethanolamine, n-C16:1) (EC 3.1.1.5), encoded by SEEN953_RS46470 or WP_000487685.1.
- 1-Acyl-sn-glycero-3-phosphoethanolamine (n-C18:0) + H2O → sn-Glycero-3-phosphoethanolamine + H+ + octadecanoate (n-C18:0) in the cytosol. Lysophospholipase L1 (2-acylglycerophosphoethanolamine, n-C18:0) (EC 3.1.1.5), encoded by WP_000487685.1 or SEEN953_RS46470.
- 1-Acyl-sn-glycero-3-phosphoethanolamine (n-C18:1) + H2O → sn-Glycero-3-phosphoethanolamine + H+ + octadecenoate (n-C18:1) in the cytosol. Lysophospholipase L1 (2-acylglycerophosphoethanolamine, n-C18:1) (EC 3.1.1.5), encoded by SEEN953_RS46470 or WP_000487685.1.
- 1-Acyl-sn-glycero-3-phosphoglycerol (n-C12:0) + H2O → laurate + Glycerophosphoglycerol + H+ in the cytosol. Lysophospholipase L1 (2-acylglycerophosphoglycerol, n-C12:0) (EC 3.1.1.5), encoded by WP_000487685.1 or SEEN953_RS46470.
- Glycerophosphoglycerol + H2O → Glycerol 3-phosphate + Glycerol + H+ in the cytosol. Glycerophosphodiester phosphodiesterase (Glycerophosphoglycerol) (EC 3.1.4.46), encoded by (SEEN953_RS28590 or WP_000858952.1 or WP_000073554.1) or SEEN953_RS39070.
- 1-Acyl-sn-glycero-3-phosphoglycerol (n-C14:0) + H2O → Glycerophosphoglycerol + H+ + tetradecanoate (n-C14:0) in the cytosol. Lysophospholipase L1 (2-acylglycerophosphoglycerol, n-C14:0) (EC 3.1.1.5), encoded by WP_000487685.1 or SEEN953_RS46470.
- 1-Acyl-sn-glycero-3-phosphoglycerol (n-C14:1) + H2O → Glycerophosphoglycerol + H+ + tetradecenoate (n-C14:1) in the cytosol. Lysophospholipase L1 (2-acylglycerophosphoglycerol, n-C14:1) (EC 3.1.1.5), encoded by WP_000487685.1 or SEEN953_RS46470.
- 1-Acyl-sn-glycero-3-phosphoglycerol (n-C16:0) + H2O → Glycerophosphoglycerol + H+ + Hexadecanoate (n-C16:0) in the cytosol. Lysophospholipase L1 (2-acylglycerophosphoglycerol, n-C16:0) (EC 3.1.1.5), encoded by SEEN953_RS46470 or WP_000487685.1.
- 1-Acyl-sn-glycero-3-phosphoglycerol (n-C16:1) + H2O → Glycerophosphoglycerol + H+ + Hexadecenoate (n-C16:1) in the cytosol. Lysophospholipase L1 (2-acylglycerophosphoglycerol, n-C16:1) (EC 3.1.1.5), encoded by SEEN953_RS46470 or WP_000487685.1.
- 1-Acyl-sn-glycero-3-phosphoglycerol (n-C18:0) + H2O → Glycerophosphoglycerol + H+ + octadecanoate (n-C18:0) in the cytosol. Lysophospholipase L1 (2-acylglycerophosphoglycerol, n-C18:0) (EC 3.1.1.5), encoded by WP_000487685.1 or SEEN953_RS46470.
- 1-Acyl-sn-glycero-3-phosphoglycerol (n-C18:1) + H2O → Glycerophosphoglycerol + H+ + octadecenoate (n-C18:1) in the cytosol. Lysophospholipase L1 (2-acylglycerophosphoglycerol, n-C18:1) (EC 3.1.1.5), encoded by WP_000487685.1 or SEEN953_RS46470.
- 2-dodecanoyl-sn-glycerol 3-phosphate + H2O → laurate + Glycerol 3-phosphate + 2 H+ in the cytosol. Lysophospholipase L2 (2-acylglycerophosphotidate, n-C12:0) (EC 3.1.1.5), encoded by WP_000487685.1 or SEEN953_RS46470.
- 2-tetradecanoyl-sn-glycerol 3-phosphate + H2O → Glycerol 3-phosphate + 2 H+ + tetradecanoate (n-C14:0) in the cytosol. Lysophospholipase L2 (2-acylglycerophosphotidate, n-C14:0) (EC 3.1.1.5), encoded by WP_000487685.1 or SEEN953_RS46470.
- 2-tetradec-7-enoyl-sn-glycerol 3-phosphate + H2O → Glycerol 3-phosphate + 2 H+ + tetradecenoate (n-C14:1) in the cytosol. Lysophospholipase L2 (2-acylglycerophosphotidate, n-C14:1) (EC 3.1.1.5), encoded by SEEN953_RS46470 or WP_000487685.1.
- 2-hexadecanoyl-sn-glycerol 3-phosphate + H2O → Glycerol 3-phosphate + 2 H+ + Hexadecanoate (n-C16:0) in the cytosol. Lysophospholipase L2 (2-acylglycerophosphotidate, n-C16:0) (EC 3.1.1.5), encoded by WP_000487685.1 or SEEN953_RS46470.
- 2-hexadec-9-enoyl-sn-glycerol 3-phosphate + H2O → Glycerol 3-phosphate + 2 H+ + Hexadecenoate (n-C16:1) in the cytosol. Lysophospholipase L2 (2-acylglycerophosphotidate, n-C16:1) (EC 3.1.1.5), encoded by SEEN953_RS46470 or WP_000487685.1.
- 2-octadecanoyl-sn-glycerol 3-phosphate + H2O → Glycerol 3-phosphate + 2 H+ + octadecanoate (n-C18:0) in the cytosol. Lysophospholipase L2 (2-acylglycerophosphotidate, n-C18:0) (EC 3.1.1.5), encoded by WP_000487685.1 or SEEN953_RS46470.
- 2-octadec-11-enoyl-sn-glycerol 3-phosphate + H2O → Glycerol 3-phosphate + 2 H+ + octadecenoate (n-C18:1) in the cytosol. Lysophospholipase L2 (2-acylglycerophosphotidate, n-C18:1) (EC 3.1.1.5), encoded by SEEN953_RS46470 or WP_000487685.1.
- 2-Acyl-sn-glycero-3-phosphoethanolamine (n-C12:0) + H2O → laurate + sn-Glycero-3-phosphoethanolamine + H+ in the cytosol. Lysophospholipase L2 (2-acylglycerophosphoethanolamine, n-C12:0) (EC 3.1.1.5), encoded by WP_000487685.1 or SEEN953_RS46470.
- 2-Acyl-sn-glycero-3-phosphoethanolamine (n-C14:0) + H2O → sn-Glycero-3-phosphoethanolamine + H+ + tetradecanoate (n-C14:0) in the cytosol. Lysophospholipase L2 (2-acylglycerophosphoethanolamine, n-C14:0) (EC 3.1.1.5), encoded by SEEN953_RS46470 or WP_000487685.1.
- 2-Acyl-sn-glycero-3-phosphoethanolamine (n-C14:1) + H2O → sn-Glycero-3-phosphoethanolamine + H+ + tetradecenoate (n-C14:1) in the cytosol. Lysophospholipase L2 (2-acylglycerophosphoethanolamine, n-C14:1) (EC 3.1.1.5), encoded by SEEN953_RS46470 or WP_000487685.1.
- 2-Acyl-sn-glycero-3-phosphoethanolamine (n-C16:0) + H2O → sn-Glycero-3-phosphoethanolamine + H+ + Hexadecanoate (n-C16:0) in the cytosol. Lysophospholipase L2 (2-acylglycerophosphoethanolamine, n-C16:0) (EC 3.1.1.5), encoded by SEEN953_RS46470 or WP_000487685.1.
- 2-Acyl-sn-glycero-3-phosphoethanolamine (n-C16:1) + H2O → sn-Glycero-3-phosphoethanolamine + H+ + Hexadecenoate (n-C16:1) in the cytosol. Lysophospholipase L2 (2-acylglycerophosphoethanolamine, n-C16:1) (EC 3.1.1.5), encoded by SEEN953_RS46470 or WP_000487685.1.
- 2-Acyl-sn-glycero-3-phosphoethanolamine (n-C18:0) + H2O → sn-Glycero-3-phosphoethanolamine + H+ + octadecanoate (n-C18:0) in the cytosol. Lysophospholipase L2 (2-acylglycerophosphoethanolamine, n-C18:0) (EC 3.1.1.5), encoded by WP_000487685.1 or SEEN953_RS46470.
- 2-Acyl-sn-glycero-3-phosphoethanolamine (n-C18:1) + H2O → sn-Glycero-3-phosphoethanolamine + H+ + octadecenoate (n-C18:1) in the cytosol. Lysophospholipase L2 (2-acylglycerophosphoethanolamine, n-C18:1) (EC 3.1.1.5), encoded by WP_000487685.1 or SEEN953_RS46470.
- 2-Acyl-sn-glycero-3-phosphoglycerol (n-C12:0) + H2O → laurate + Glycerophosphoglycerol + H+ in the cytosol. Lysophospholipase L2 (2-acylglycerophosphoglycerol, n-C12:0) (EC 3.1.1.5), encoded by WP_000487685.1 or SEEN953_RS46470.
- 2-Acyl-sn-glycero-3-phosphoglycerol (n-C14:0) + H2O → Glycerophosphoglycerol + H+ + tetradecanoate (n-C14:0) in the cytosol. Lysophospholipase L2 (2-acylglycerophosphoglycerol, n-C14:0) (EC 3.1.1.5), encoded by SEEN953_RS46470 or WP_000487685.1.
- 2-Acyl-sn-glycero-3-phosphoglycerol (n-C14:1) + H2O → Glycerophosphoglycerol + H+ + tetradecenoate (n-C14:1) in the cytosol. Lysophospholipase L2 (2-acylglycerophosphoglycerol, n-C14:1) (EC 3.1.1.5), encoded by SEEN953_RS46470 or WP_000487685.1.
- 2-Acyl-sn-glycero-3-phosphoglycerol (n-C16:0) + H2O → Glycerophosphoglycerol + H+ + Hexadecanoate (n-C16:0) in the cytosol. Lysophospholipase L2 (2-acylglycerophosphoglycerol, n-C16:0) (EC 3.1.1.5), encoded by WP_000487685.1 or SEEN953_RS46470.
- 2-Acyl-sn-glycero-3-phosphoglycerol (n-C16:1) + H2O → Glycerophosphoglycerol + H+ + Hexadecenoate (n-C16:1) in the cytosol. Lysophospholipase L2 (2-acylglycerophosphoglycerol, n-C16:1) (EC 3.1.1.5), encoded by SEEN953_RS46470 or WP_000487685.1.
- 2-Acyl-sn-glycero-3-phosphoglycerol (n-C18:0) + H2O → Glycerophosphoglycerol + H+ + octadecanoate (n-C18:0) in the cytosol. Lysophospholipase L2 (2-acylglycerophosphoglycerol, n-C18:0) (EC 3.1.1.5), encoded by WP_000487685.1 or SEEN953_RS46470.
- 2-Acyl-sn-glycero-3-phosphoglycerol (n-C18:1) + H2O → Glycerophosphoglycerol + H+ + octadecenoate (n-C18:1) in the cytosol. Lysophospholipase L2 (2-acylglycerophosphoglycerol, n-C18:1) (EC 3.1.1.5), encoded by SEEN953_RS46470 or WP_000487685.1.
- H2O + Serine phosphoethanolamine ⇌ O-phosphonatoethanaminium(1-) + H+ + L-serine in the cytosol. Serine-phosphoethanolamine ethanolaminephosphohydrolase, encoded by SEEN953_RS38525 or SEEN953_RS26780.
- CTP + O-phosphonatoethanaminium(1-) + H+ → CDP-ethanolamine(1-) + Diphosphate in the cytosol. Phosphoethanolamine Cytidyltransferase (EC 2.7.7.14), encoded by SEEN953_RS32580.
- 1-alkyl 2-acylglycerol + CDP-ethanolamine(1-) + H+ → 1-alkyl 2-acylglycerol 3-phosphoethanolamine + CMP + H2O in the cytosol. Alkyl Acylglycerol Phosphoethanolamine Transferase, encoded by SEEN953_RS45365 or WP_000964141.1.
- S-Adenosyl-L-methionine + O-phosphonatoethanaminium(1-) ⇌ N-methylethanolaminium phosphate(1-) + S-Adenosyl-L-homocysteine + H+ in the cytosol. S-Adenosyl-L-Methionine:Ethanolamine-Phosphate N-Methyltransferase (EC 2.1.1.103), encoded by WP_000138962.1.
- N-methylethanolaminium phosphate(1-) + CTP + H+ ⇌ CDP-N-methylethanolamine + Diphosphate in the cytosol. CTP:N-methylethanolamine-phosphate cytidylyltransferase, encoded by WP_000741650.1 or SEEN953_RS25500.